Pathway: Aminoacyl-tRNA biosynthesis - Turicibacter sp. KK003
KEGG pathway tuk00970
Organism: Turicibacter sp. KK003 (Prokaryotes > Bacteria > other Bacillota > Turicibacter)
Genes are placed on KEGG's reference pathway by orthology. The organism may not use every step.
Only part of this genome's gene assignments is listed here.
Class: Genetic Information Processing > Translation

[Reactions]
- L-Tyrosine => L-Tyrosyl-tRNA(Tyr). ATP + L-Tyrosine + tRNA(Tyr) <=> AMP + Diphosphate + L-Tyrosyl-tRNA(Tyr) (R02918, EC 6.1.1.1). Catalysed by tyrosyl-tRNA synthetase: tyrS (VXM77_08450).
- L-Alanine => L-Alanyl-tRNA. ATP + L-Alanine + tRNA(Ala) <=> AMP + Diphosphate + L-Alanyl-tRNA (R03038, EC 6.1.1.7). Catalysed by alanyl-tRNA synthetase: alaS (VXM77_05845).
- L-Arginine => L-Arginyl-tRNA(Arg). ATP + L-Arginine + tRNA(Arg) <=> AMP + Diphosphate + L-Arginyl-tRNA(Arg) (R03646, EC 6.1.1.19). Catalysed by arginyl-tRNA synthetase: argS (VXM77_12205).
- L-Asparagine => L-Asparaginyl-tRNA(Asn). ATP + L-Asparagine + tRNA(Asn) <=> AMP + Diphosphate + L-Asparaginyl-tRNA(Asn) (R03648, EC 6.1.1.22). Catalysed by asparaginyl-tRNA synthetase: asnS (VXM77_12220).
- L-Cysteine => L-Cysteinyl-tRNA(Cys). ATP + L-Cysteine + tRNA(Cys) <=> AMP + Diphosphate + L-Cysteinyl-tRNA(Cys) (R03650, EC 6.1.1.16). Catalysed by cysteinyl-tRNA synthetase: cysS (VXM77_11670).
- L-Glutamate => L-Glutamyl-tRNA(Gln). ATP + L-Glutamate + tRNA(Gln) <=> AMP + Diphosphate + L-Glutamyl-tRNA(Gln) (R03651, EC 6.1.1.24). Catalysed by nondiscriminating glutamyl-tRNA synthetase: gltX (VXM77_11700).
- L-Histidine => L-Histidyl-tRNA(His). ATP + L-Histidine + tRNA(His) <=> AMP + Diphosphate + L-Histidyl-tRNA(His) (R03655, EC 6.1.1.21). Catalysed by histidyl-tRNA synthetase: hisS (VXM77_04230).
- L-Isoleucine => L-Isoleucyl-tRNA(Ile). ATP + L-Isoleucine + tRNA(Ile) <=> AMP + Diphosphate + L-Isoleucyl-tRNA(Ile) (R03656, EC 6.1.1.5). Catalysed by isoleucyl-tRNA synthetase: ileS (VXM77_05495).
- L-Leucine => L-Leucyl-tRNA. ATP + L-Leucine + tRNA(Leu) <=> AMP + Diphosphate + L-Leucyl-tRNA (R03657, EC 6.1.1.4). Catalysed by leucyl-tRNA synthetase: leuS (VXM77_03095).
- L-Lysine => L-Lysyl-tRNA. ATP + L-Lysine + tRNA(Lys) <=> AMP + Diphosphate + L-Lysyl-tRNA (R03658, EC 6.1.1.6). Catalysed by lysyl-tRNA synthetase, class II: lysS (VXM77_11995).
- L-Methionine => L-Methionyl-tRNA. ATP + L-Methionine + tRNA(Met) <=> AMP + Diphosphate + L-Methionyl-tRNA (R03659, EC 6.1.1.10). Catalysed by methionyl-tRNA synthetase: metG (VXM77_01725).
- L-Methionyl-tRNA + 10-Formyltetrahydrofolate <=> Tetrahydrofolate + N-Formylmethionyl-tRNA (R03940, EC 2.1.2.9). Catalysed by methionyl-tRNA formyltransferase: fmt (VXM77_04585).
- L-Phenylalanine => L-Phenylalanyl-tRNA(Phe). ATP + L-Phenylalanine + tRNA(Phe) <=> AMP + Diphosphate + L-Phenylalanyl-tRNA(Phe) (R03660, EC 6.1.1.20). Catalysed by phenylalanyl-tRNA synthetase alpha chain: pheS (VXM77_08470); phenylalanyl-tRNA synthetase beta chain: pheT (VXM77_08465).
- L-Proline => L-Prolyl-tRNA(Pro). ATP + L-Proline + tRNA(Pro) <=> AMP + Diphosphate + L-Prolyl-tRNA(Pro) (R03661, EC 6.1.1.15). Catalysed by prolyl-tRNA synthetase: proS (VXM77_05215).
- L-Serine => L-Seryl-tRNA(Ser). ATP + L-Serine + tRNA(Ser) <=> AMP + Diphosphate + L-Seryl-tRNA(Ser) (R03662, EC 6.1.1.11). Catalysed by seryl-tRNA synthetase: serS (VXM77_00075).
- L-Threonine => L-Threonyl-tRNA(Thr). ATP + L-Threonine + tRNA(Thr) <=> AMP + Diphosphate + L-Threonyl-tRNA(Thr) (R03663, EC 6.1.1.3). Catalysed by threonyl-tRNA synthetase: thrS (VXM77_03510).
- L-Tryptophan => L-Tryptophanyl-tRNA(Trp). ATP + L-Tryptophan + tRNA(Trp) <=> AMP + Diphosphate + L-Tryptophanyl-tRNA(Trp) (R03664, EC 6.1.1.2). Catalysed by tryptophanyl-tRNA synthetase: trpS (VXM77_06610).
- L-Valine => L-Valyl-tRNA(Val). ATP + L-Valine + tRNA(Val) <=> AMP + Diphosphate + L-Valyl-tRNA(Val) (R03665, EC 6.1.1.9). Catalysed by valyl-tRNA synthetase: VXM77_03575.
- L-Aspartate => L-Aspartyl-tRNA(Asp). tRNA(Asp) + L-Aspartate + ATP <=> L-Aspartyl-tRNA(Asp) + Diphosphate + AMP (R05577, EC 6.1.1.12). Catalysed by aspartyl-tRNA synthetase: aspS (VXM77_04235).
- L-Glutamate => L-Glutamyl-tRNA(Glu). tRNA(Glu) + L-Glutamate + ATP <=> L-Glutamyl-tRNA(Glu) + Diphosphate + AMP (R05578, EC 6.1.1.24). Catalysed by nondiscriminating glutamyl-tRNA synthetase: gltX.
- L-Serine => L-Seryl-tRNA(Sec). ATP + L-Serine + tRNA(Sec) <=> AMP + Diphosphate + L-Seryl-tRNA(Sec) (R08218, EC 6.1.1.11). Catalysed by seryl-tRNA synthetase: serS.

[Other genes on the map]
- VXM77_03745: tRNA-Asp [K14221]
- VXM77_11930: tRNA-Cys [K14222]
- VXM77_03700: tRNA-Glu [K14224]
- VXM77_03920: tRNA-Glu [K14224]
- VXM77_11955: tRNA-Glu [K14224]
- VXM77_04020: tRNA-Trp [K14235]
- VXM77_03935: tRNA-Tyr [K14236]
- VXM77_11915: tRNA-Tyr [K14236]
